Pathway: Sulfur cycle - Anopheles gambiae (malaria mosquito)
KEGG pathway aga01320
Organism: Anopheles gambiae (malaria mosquito) (Eukaryotes > Animals > Insects > Diptera)
Genes are placed on KEGG's reference pathway by orthology. The organism may not use every step.
Class: Pathway map

Sulfur is one of the six most common chemical elements CHNOPS that constitute living organisms. This map shows a biogeochemical cycle of sulfur compounds and how different microorganisms are responsible for chemical transformations under different environments including atmospheric, hydrospheric and lithospheric environments. Details of chemical reactions and responsible enzymes are shown in map00920 for Sulfur metabolism. Here chemical transformations are represented by KEGG modules, including sulfur reduction from elemental sulfur to hydrogen sulfide by sulfur-reducing bacteria and archaea, sulfide oxidation from hydrogen sulfide to elemental sulfur by sulfur-oxidizing phototrophs, sulfur oxidataion from thiosulfate to sulfate by sulfur-oxidizing chemotrophs, dissimilatory sulfate reduction by sulfate-reducing bacteria and archaea, and assimilatory sulfate reduction by both prokaryotes and eukaryotes excluding animals.

## Reactions
Sulfate => Adenylyl sulfate. ATP + Sulfate <=> Diphosphate + Adenylyl sulfate (R00529, EC 2.7.7.4). Catalysed by 3'-phosphoadenosine 5'-phosphosulfate synthase: Papss (1281917).
Adenylyl sulfate => 3'-Phosphoadenylyl sulfate. ATP + Adenylyl sulfate <=> ADP + 3'-Phosphoadenylyl sulfate (R00509, EC 2.7.1.25). Catalysed by 3'-phosphoadenosine 5'-phosphosulfate synthase: Papss.
